Organism: Saccharomyces cerevisiae
Category: Metabolic

Summary:
The biosynthesis of cardiolipin (CL) begins in the endoplasmic reticulum. Glycerone phosphate interacts with an NADPH resulting in the release of NADP and glycerol 3-phosphate. Glycerol 3-phosphate reacts with glycerol-3-phosphate O-acyltransferase resulting in the release of 1-acyl-sn-glycerol 3-phosphate (lysophosphatidic acid or LysoPA). The resulting compound reacts with an acyl-CoA via lysophosphatidate acyltransferase, resulting in the release of a phosphatidic acid (PA or 1,2-diacyl-sn-glycerol 3-phosphate). Phosphatidic acid is transported to the mitochondrial outer membrane. Once in, it gets transported into the mitochondrial inner membrane. The phosphatidic acid reacts with cytidine triphosphate through a phosphatidate cytidyltransferase resulting in the release of a CDP-diacylglycerol (CDP-DG). The resulting compound reacts with a glycerol 3-phosphate through a CDP-diacylglycerol-glycerol-3-phosphate 3-phosphatidyltransferase resulting in the release of cytidine monophosphate and phosphatidylglycerophosphate (PGP). PGP reacts with phosphatidylglycerophosphatase GEP4 resulting in the release of phosphatidylglycerol (PG). PG reacts with a CDP-DG through a cardiolipin synthase resulting in the release of CL and cytidine monophosphate. Cardiolipin remodelling begins with the removal of an acyl chain to form 1-monolysocardiolipin (1-MLCL) via the lipase Cld1p. This is followed by the enzyme Taz1p transferring an acyl chain from a phospholipid (e.g. phosphatidylcholine) to reform cardiolipin.

Proteins:
Glycerol-3-phosphate O-acyltransferase 2 (GPT2, P36148); Glycerol-3-phosphate O-acyltransferase 1 (SCT1, P32784); acyl-CoA:lyso-phospholipid acyltransferase (ALE1, Q08548); Probable 1-acyl-sn-glycerol-3-phosphate acyltransferase (SLC1, P33333); Lipase 4 (TGL4, P36165); Lysophosphatidic acid:oleoyl-CoA acyltransferase 1 (LOA1, Q06508); Lipase 5 (TGL5, Q12043); CDP-diacylglycerol--glycerol-3-phosphate 3-phosphatidyltransferase (PGS1, P25578); Phosphatidate cytidylyltransferase, mitochondrial (TAM41, P53230); Phosphatidylglycerophosphatase GEP4, mitochondrial (GEP4, P38812); Protein UPS1, mitochondrial (UPS1, Q05776); Mitochondrial distribution and morphology protein 34 (MDM34, P53083); Phosphatidate cytidylyltransferase (CDS1, P38221); Mitochondrial distribution and morphology protein 35 (MDM35, O60200); Maintenance of mitochondrial morphology protein 1 (MMM1, P41800); Mitochondrial distribution and morphology protein 10 (MDM10, P18409); Mitochondrial distribution and morphology protein 12 (MDM12, Q92328); Cardiolipin synthase (CMP-forming) (CRD1, Q07560); lipase Cldp1 (CENPK1137D_3078, N1P9W4); transacylase Taz1p (CENPK1137D_1833, N1NWI7)

Metabolites:
(2E)-Hexadecenoyl-CoA; 1-MLCL(0:0/16:0/16:0/16:0); 1-palmitoylglycerol 3-phosphate; 2-MLCL(16:0/16:0/16:0/0:0); CDP-DG(15:1(11Z)/15:1(9Z)); CDP-DG(16:1(9Z)/20:0); CL(15:1(11Z)/15:1(9Z)/16:1(9Z)/20:0); Coenzyme A; Cytidine monophosphate; Cytidine triphosphate; Glycerol 3-phosphate; Glycerone phosphate; Hydrogen Ion; NADP; NADPH; PA(15:1(11Z)/15:1(9Z)); PG(15:1(11Z)/15:1(9Z)); PGP(15:1(11Z)/15:1(9Z)); Palmityl-CoA; Phosphate; Pyrophosphate; Water

Steps:
1. Hydrogen Ion + Glycerone phosphate + NADPH => NADP + Glycerol 3-phosphate
2. (2E)-Hexadecenoyl-CoA + Glycerol 3-phosphate => Coenzyme A + 1-palmitoylglycerol 3-phosphate; catalyst: Glycerol-3-phosphate O-acyltransferase (GPT2, SCT1)
3. Palmityl-CoA + 1-palmitoylglycerol 3-phosphate => Coenzyme A + PA(15:1(11Z)/15:1(9Z)); catalyst: oleoyl-CoA: lysophosphatidate acyltransferase (LOA1, ALE1, TGL4, SLC1, TGL5)
4. Transport: PA(15:1(11Z)/15:1(9Z)) [Endoplasmic Reticulum] => PA(15:1(11Z)/15:1(9Z)) [Mitochondrial Outer Membrane]; transporter: ERMES COMPLEX (MMM1, MDM12, MDM10, MDM34)
5. Transport: PA(15:1(11Z)/15:1(9Z)) [Mitochondrial Outer Membrane] => PA(15:1(11Z)/15:1(9Z)) [Inner Membrane]; transporter: Ups1/Mdm35p heterodimer (UPS1, MDM35)
6. Cytidine triphosphate + PA(15:1(11Z)/15:1(9Z)) + Hydrogen Ion => CDP-DG(15:1(11Z)/15:1(9Z)) + Pyrophosphate; catalyst: Phosphatidate cytidylyltransferase (CDS1, TAM41); EC 2.7.7.41
7. CDP-DG(15:1(11Z)/15:1(9Z)) + Glycerol 3-phosphate => Cytidine monophosphate + Hydrogen Ion + PGP(15:1(11Z)/15:1(9Z)); catalyst: CDP-diacylglycerol--glycerol-3-phosphate 3-phosphatidyltransferase (PGS1); EC 2.7.8.5
8. Water + PGP(15:1(11Z)/15:1(9Z)) => PG(15:1(11Z)/15:1(9Z)) + Phosphate; catalyst: Phosphatidylglycerophosphatase GEP4, mitochondrial (GEP4); EC 3.1.3.27
9. PG(15:1(11Z)/15:1(9Z)) + CDP-DG(16:1(9Z)/20:0) => Cytidine monophosphate + Hydrogen Ion + CL(15:1(11Z)/15:1(9Z)/16:1(9Z)/20:0); catalyst: Cardiolipin synthase (CMP-forming) (CRD1); EC 2.7.8.41
10. CL(15:1(11Z)/15:1(9Z)/16:1(9Z)/20:0) => CL(15:1(11Z)/15:1(9Z)/16:1(9Z)/20:0) (the change is not specified)
11. CL(15:1(11Z)/15:1(9Z)/16:1(9Z)/20:0) => 1-MLCL(0:0/16:0/16:0/16:0); catalyst: lipase Cldp1 (CENPK1137D_3078)
12. 1-MLCL(0:0/16:0/16:0/16:0) => 2-MLCL(16:0/16:0/16:0/0:0)
13. 2-MLCL(16:0/16:0/16:0/0:0) => 2-MLCL(16:0/16:0/16:0/0:0) (the change is not specified)
14. 2-MLCL(16:0/16:0/16:0/0:0) => CL(15:1(11Z)/15:1(9Z)/16:1(9Z)/20:0); catalyst: transacylase Taz1p (CENPK1137D_1833)

Pathway: Cardiolipin Biosynthesis CL(15:1(11Z)/15:1(9Z)/16:1(9Z)/20:0) (SMP0011109, PW011967)